toxoflavin biosynthesis in an organism or community that the file does not name
Subsystem of GCA_042849935.1 (dienerlab/2026_strain_course), a genome-scale metabolic model of an organism or community that the file does not name. It holds 5 reactions and 2 genes.

1. GTP 7,8-8,9-dihydrolase (diphosphate-forming) (rxn00300_c0), EC 3.5.4.25
   3 H2O + GTP => PPi + 3 H+ + Formate + 2,5-Diamino-6-(5'-phosphoribosylamino)-4-pyrimidineone  (cytosol)
   Genes: BAABZL010000001_1_1654

2. 2,5-Diamino-6-hydroxy-4-(5-phosphoribosylamino)-pyrimidine 2-aminohydrolase (rxn02475_c0), EC 3.5.4.26
   H2O + H+ + 2,5-Diamino-6-(5'-phosphoribosylamino)-4-pyrimidineone => NH3 + 5-Amino-6--5-phosphoribosylaminouracil  (cytosol)
   Genes: BAABZL010000001_1_1656

3. 5-amino-6-(5-phosphoribitylamino)uracil:NADP+ 1'-oxidoreductase (rxn02474_c0), EC 1.1.1.193
   NADP + 5-Amino-6--5-phosphoribitylaminouracil <=> H+ + NADPH + 5-Amino-6--5-phosphoribosylaminouracil  (cytosol)
   Genes: BAABZL010000001_1_1656

4. 2,5-diamino-6-ribitylamino-4(3H)-pyrimidinone 5'-phosphate deaminase (rxn10506_c0), EC 3.5.4.26
   H2O + H+ + 2,5-diamino-6-ribitylamino-4(3H)-pyrimidinone 5'-phosphate => NH3 + 5-Amino-6--5-phosphoribitylaminouracil  (cytosol)
   Genes: BAABZL010000001_1_1656

5. pyrimidine phosphatase (rxn05039_c0), EC 3.1.3.104
   H2O + 5-Amino-6--5-phosphoribitylaminouracil => Phosphate + 4--1-D-Ribitylamino-5-aminouracil  (cytosol)

Genes: BAABZL010000001_1_1654, BAABZL010000001_1_1656